De Novo Triacylglycerol Biosynthesis TG(i-20:0/12:0/a-13:0) (SMP0103705, PW104745)

Organism: Mus musculus
Category: Metabolic

Summary:
A triglyceride (TG, triacylglycerol, TAG, or triacylglyceride) is an ester derived from glycerol and three fatty acids. Triglycerides are the main constituents of body fat in humans and other animals, as well as vegetable fat. They are also present in the blood to enable the bidirectional transference of adipose fat and blood glucose from the liver, and are a major component of human skin oils (Wikipedia). De novo biosynthesis of triglycerides is also known as the phosphatidic acid pathway, and it is mainly associated with the liver and adipose tissue. All membrane-localized enzymes are coloured dark green in the image. First, dihydroxyacetone phosphate (or glycerone phosphate) from glycolysis is used by the cytosolic enzyme glycerol-3-phosphate dehydrogenase [NAD(+)] to synthesize sn-glycerol 3-phosphate. Second, the mitochondrial outer membrane enzyme glycerol-3-phosphate acyltransferase esterifies an acyl-group to the sn-1 position of sn-glycerol 3-phosphate to form 1-acyl-sn-glycerol 3-phosphate (lysophosphatidic acid or LPA). The next three steps are localized to the endoplasmic reticulum membrane. The enzyme 1-acyl-sn-glycerol-3-phosphate acyltransferase converts LPA into phosphatidic acid (1,2-diacyl-sn-glycerol 3-phosphate) by esterifying an acyl-group to the sn-2 position of the glycerol backbone. Next, magnesium-dependent phosphatidate phosphatase catalyzes the conversion of phosphatidic acid into diacylglycerol. Last, the enzyme diacylglycerol O-acyltransferase synthesizes triacylglycerol from diacylglycerol and a fatty acyl-CoA.

Steps:
1. NADH + Dihydroxyacetone phosphate + Hydrogen Ion => NAD + Glycerol 3-phosphate; catalyst: Glycerol-3-phosphate dehydrogenase [NAD(+)], cytoplasmic (Gpd1)
2. Isoeicosanoyl-CoA + Glycerol 3-phosphate => Coenzyme A + LPA(i-20:0/0:0); catalyst: Glycerol-3-phosphate acyltransferase 1, mitochondrial (Gpam)
3. Transport: LPA(i-20:0/0:0) [Mitochondrial Outer Membrane] => LPA(i-20:0/0:0) [Endoplasmic Reticulum Membrane]
4. LPA(i-20:0/0:0) + Lauroyl-CoA => Coenzyme A + PA(i-20:0/12:0); catalyst: 1-acyl-sn-glycerol-3-phosphate acyltransferase beta (Agpat2)
5. Water + PA(i-20:0/12:0) => DG(i-20:0/12:0/0:0) + Phosphate; catalyst: Phosphatidate phosphatase LPIN1 (Lpin1)
6. Anteisotridecanoyl-CoA + DG(i-20:0/12:0/0:0) => Coenzyme A + TG(i-20:0/12:0/a-13:0); catalyst: Diacylglycerol O-acyltransferase 1 (Dgat1)

Linked pathways:
Glycolysis via Dihydroxyacetone phosphate

Proteins:
Diacylglycerol O-acyltransferase 1 (Dgat1, Q9Z2A7); Glycerol-3-phosphate acyltransferase 1, mitochondrial (Gpam, Q61586); Phosphatidate phosphatase LPIN1 (Lpin1, Q91ZP3); 1-acyl-sn-glycerol-3-phosphate acyltransferase beta (Agpat2, Q8K3K7); Glycerol-3-phosphate dehydrogenase [NAD(+)], cytoplasmic (Gpd1, P13707)

Metabolites:
Anteisotridecanoyl-CoA; Coenzyme A; DG(i-20:0/12:0/0:0); Dihydroxyacetone phosphate; Glycerol 3-phosphate; Hydrogen Ion; Isoeicosanoyl-CoA; LPA(i-20:0/0:0); Lauroyl-CoA; NAD; NADH; PA(i-20:0/12:0); Phosphate; TG(i-20:0/12:0/a-13:0); Water